A KEGG organism pathway
Organism: Kluyveromyces lactis (Eukaryotes > Fungi > Ascomycetes > Saccharomycetes)
The steps and any description are KEGG's general ones. This genome's genes are matched to them by orthology.

Reaction sequence 1
Step 1: D-Fructose 6-phosphate => D-Glucosamine 6-phosphate. L-Glutamine + D-Fructose 6-phosphate <=> L-Glutamate + D-Glucosamine 6-phosphate (R00768, EC 2.6.1.16). Catalysed by glutamine---fructose-6-phosphate transaminase (isomerizing): KLLA0_F13596g.
Step 2: D-Glucosamine 6-phosphate => N-Acetyl-D-glucosamine 6-phosphate. Acetyl-CoA + D-Glucosamine 6-phosphate <=> CoA + N-Acetyl-D-glucosamine 6-phosphate (R02058, EC 2.3.1.4). Catalysed by glucosamine-phosphate N-acetyltransferase: KLLA0_D07700g.
Step 3: N-Acetyl-D-glucosamine 6-phosphate <=> N-Acetyl-alpha-D-glucosamine 1-phosphate (R08193, EC 5.4.2.3). Catalysed by phosphoacetylglucosamine mutase: KLLA0_D00858g.
Step 4: N-Acetyl-alpha-D-glucosamine 1-phosphate => UDP-N-acetyl-alpha-D-glucosamine. UTP + N-Acetyl-alpha-D-glucosamine 1-phosphate <=> Diphosphate + UDP-N-acetyl-alpha-D-glucosamine (R00416, EC 2.7.7.23). Catalysed by UDP-N-acetylglucosamine/UDP-N-acetylgalactosamine diphosphorylase: KLLA0_E01673g.

Reaction sequence 2
Step 1: alpha-D-Glucose => alpha-D-Glucose 6-phosphate. ATP + alpha-D-Glucose <=> ADP + alpha-D-Glucose 6-phosphate (R01786, EC 2.7.1.1). Catalysed by hexokinase: KLLA0_C01155g, KLLA0_D11352g.
Step 2: alpha-D-Glucose 6-phosphate => D-Glucose 1-phosphate. D-Glucose 1-phosphate <=> alpha-D-Glucose 6-phosphate (R00959, EC 5.4.2.2). Catalysed by phosphoglucomutase: KLLA0_B12694g, KLLA0_D01573g.
Step 3: D-Glucose 1-phosphate => UDP-glucose. UTP + D-Glucose 1-phosphate <=> Diphosphate + UDP-glucose (R00289, EC 2.7.7.9). Catalysed by UTP--glucose-1-phosphate uridylyltransferase: KLLA0_F25652g.

Reaction sequence 3
Step 1: D-Mannose => D-Mannose 6-phosphate. ATP + D-Mannose <=> ADP + D-Mannose 6-phosphate (R01326, EC 2.7.1.1). Catalysed by hexokinase: KLLA0_C01155g, KLLA0_D11352g.
Step 2: D-Mannose 6-phosphate <=> D-Mannose 1-phosphate (R01818, EC 5.4.2.8). Catalysed by phosphomannomutase: KLLA0_D05709g.
Step 3: D-Mannose 1-phosphate => GDP-mannose. GTP + D-Mannose 1-phosphate <=> Diphosphate + GDP-mannose (R00885, EC 2.7.7.13). Catalysed by mannose-1-phosphate guanylyltransferase: KLLA0_E05435g.

Reaction sequence 4
Step 1: alpha-D-Galactose => alpha-D-Galactose 1-phosphate. ATP + alpha-D-Galactose <=> ADP + alpha-D-Galactose 1-phosphate (R01092, EC 2.7.1.6). Catalysed by galactokinase: KLLA0_F08393g.
Step 2: alpha-D-Galactose 1-phosphate => UDP-alpha-D-galactose. UDP-glucose + alpha-D-Galactose 1-phosphate <=> D-Glucose 1-phosphate + UDP-alpha-D-galactose (R00955, EC 2.7.7.12). Catalysed by UDPglucose--hexose-1-phosphate uridylyltransferase: KLLA0_F08437g.

Further reactions
* D-Fructose 6-phosphate <=> D-Mannose 6-phosphate. D-Mannose 6-phosphate <=> D-Fructose 6-phosphate (R00772, EC 5.3.1.8). Catalysed by mannose-6-phosphate isomerase: KLLA0_D13728g.
* N-Acetyl-alpha-D-galactosamine 1-phosphate => UDP-N-acetyl-D-galactosamine. UTP + N-Acetyl-alpha-D-galactosamine 1-phosphate <=> Diphosphate + UDP-N-acetyl-D-galactosamine (R10183, EC 2.7.7.83). Catalysed by UDP-N-acetylglucosamine/UDP-N-acetylgalactosamine diphosphorylase: KLLA0_E01673g.
* myo-Inositol => D-Glucuronate. myo-Inositol + Oxygen <=> D-Glucuronate + H2O (R01184, EC 1.13.99.1). Catalysed by inositol oxygenase: KLLA0_E10737g.
* UDP-glucose <=> UDP-alpha-D-galactose (R00291, EC 5.1.3.2). Catalysed by UDP-glucose 4-epimerase: KLLA0_F08415g.
* alpha-D-Glucose 6-phosphate <=> D-Fructose 6-phosphate (R13199, EC 5.3.1.9). Catalysed by glucose-6-phosphate isomerase: KLLA0_E23519g.
* D-Fructose => D-Fructose 6-phosphate. ATP + D-Fructose <=> ADP + D-Fructose 6-phosphate (R00760, EC 2.7.1.1). Catalysed by hexokinase: KLLA0_C01155g, KLLA0_D11352g.
* D-Glucosamine => D-Glucosamine 6-phosphate. ATP + D-Glucosamine <=> ADP + D-Glucosamine 6-phosphate (R01961, EC 2.7.1.1). Catalysed by hexokinase: KLLA0_C01155g, KLLA0_D11352g.

This pathway is Biosynthesis of nucleotide sugars - Kluyveromyces lactis.
KEGG pathway kla01250
Class: Pathway map

Modules complete in this genome
* UDP-Glc biosynthesis, Glc => UDP-Glc (M00549)
* UDP-Gal biosynthesis, Gal => UDP-Gal (M00554)
* UDP-GlcNAc biosynthesis, eukaryotes, Fru-6P => UDP-GlcNAc (M00892)
* GDP-Man biosynthesis, Man => GDP-Man (M01015)
* GDP-Man biosynthesis, Fru-6P => GDP-Man (M01000)
